ModelinRefCondition_1pyr5c_c (bgoli/cbmpy-dev): Riboflavin metabolism
Organism: an organism or community that the file does not name
3 reactions.
The model file names no subsystems; reactions are grouped by the subsystem or pathway that their identifiers have in BiGG, VMH, KEGG or MetaCyc, so a group may be only a fragment of its pathway.

1. acid phosphatase (FMN), EC 3.1.3.102, 3.1.3.2
   H2O + FMN -> Phosphate + Riboflavin  (cytosol)

2. GTP cyclohydrolase II
   3 H2O + GTP -> 2 H+ + Diphosphate + Formate + 2,5-Diamino-6-hydroxy-4-(5'-phosphoribosylamino)-pyrimidine  (cytosol)

3. diaminohydroxyphosphoribosylaminopyrimidine deaminase
   H+ + H2O + 2,5-Diamino-6-hydroxy-4-(5'-phosphoribosylamino)-pyrimidine -> Ammonium + 5-Amino-6-(5'-phosphoribosylamino)uracil  (cytosol)